Lactobacillus rhamnosus strain Lrh11 (Tjmoutinho/Lactobacillus): Streptomycin biosynthesis
Organism: Lacticaseibacillus rhamnosus
6 reactions and 7 genes.
The model file names no subsystems; reactions are grouped by the subsystem or pathway that their identifiers have in BiGG, VMH, KEGG or MetaCyc, so a group may be only a fragment of its pathway.

1. dTDPglucose 4,6-hydro-lyase, EC 4.2.1.46
   dTDPglucose -> H2O + dTDP-4-oxo-6-deoxy-D-glucose  (cytosol)
   Genes: 47715_._148_._peg_._463

2. dTDP-4-dehydro-6-deoxy-D-glucose 3,5-epimerase, EC 5.1.3.13
   dTDP-4-oxo-6-deoxy-D-glucose <-> dTDP-4-oxo-L-rhamnose  (cytosol)
   Genes: 47715_._148_._peg_._184 or 47715_._148_._peg_._462

3. 1D-myo-Inositol 3-phosphate phosphohydrolase, EC 3.1.3.25
   H2O + Inositol 3-phosphate -> Phosphate + L-Inositol  (cytosol)
   Genes: 47715_._148_._peg_._964

4. myo-Inositol:NAD+ 2-oxidoreductase, EC 1.1.1.18
   NAD + L-Inositol <-> NADH + H+ + 2-Inosose  (cytosol)
   Genes: 47715_._148_._peg_._31

5. ATP:streptomycin 6-phosphotransferase, EC 2.7.1.72
   ATP + Streptomycin <-> ADP + Streptomycin 6-phosphate  (cytosol)
   Genes: 47715_._148_._peg_._1263

6. ATP:D-glucose 6-phosphotransferase, EC 2.7.1.1, 2.7.1.2
   ATP + D-Glucose <-> ADP + H+ + D-glucose-6-phosphate  (cytosol)
   Genes: 47715_._148_._peg_._1384